UMP biosynthesis III in Blautia hansenii DSM 20583
Subsystem of Generated by homology with MetaCyc database (JunGeng/Microbiota-D3), a genome-scale metabolic model of Blautia hansenii DSM 20583. It holds 4 reactions and 7 genes.

1. dihydroorotase;dihydrooratase, EC 3.5.2.3
   (S)-dihydroorotate + H2O <-> N-carbamoyl-L-aspartate + H+  (system)
   Genes: CGC63_RS12120

2. carbamoyl phosphate synthase;carbamoyl-phosphate synthetase;carbamoyl phosphate synthetase;glutamine-dependent carbamoyl-phosphate synthase;carbamoyl-phosphate synthase (glutamine-hydrolysing), EC 6.3.5.5
   2 ATP + L-glutamine + hydrogencarbonate + H2O -> 2 ADP + carbamoyl phosphate + L-glutamate + 2 H+ + phosphate  (system)
   Genes: carB or carB or CGC63_RS04240

3. dihydroorotate dehydrogenase, EC 1.3.1.14
   (S)-dihydroorotate + NAD+ -> NADH + orotate + H+  (system)
   Genes: CGC63_RS12105 or CGC63_RS12110 or CGC63_RS07470

4. orotate phosphoribosyltransferase, EC 2.4.2.10
   orotidine 5'-phosphate + diphosphate <-> orotate + 5-phospho-alpha-D-ribose 1-diphosphate  (system)
   Genes: pyrE

Genes: CGC63_RS12120, carB, CGC63_RS04240, CGC63_RS12105, CGC63_RS12110, CGC63_RS07470, pyrE